# De Novo Triacylglycerol Biosynthesis TG(22:0/22:2(13Z,16Z)/22:2(13Z,16Z)) (SMP0077003, PW078019)

Organism: Bos taurus
Category: Metabolic
Propagated by homology from PW020762

## Summary
A triglyceride (TG, triacylglycerol, TAG, or triacylglyceride) is an ester derived from glycerol and three fatty acids. Triglycerides are the main constituents of body fat in humans and other animals, as well as vegetable fat. They are also present in the blood to enable the bidirectional transference of adipose fat and blood glucose from the liver, and are a major component of human skin oils (Wikipedia). De novo biosynthesis of triglycerides is also known as the phosphatidic acid pathway, and it is mainly associated with the liver and adipose tissue. All membrane-localized enzymes are coloured dark green in the image. First, dihydroxyacetone phosphate (or glycerone phosphate) from glycolysis is used by the cytosolic enzyme glycerol-3-phosphate dehydrogenase [NAD(+)] to synthesize sn-glycerol 3-phosphate. Second, the mitochondrial outer membrane enzyme glycerol-3-phosphate acyltransferase esterifies an acyl-group to the sn-1 position of sn-glycerol 3-phosphate to form 1-acyl-sn-glycerol 3-phosphate (lysophosphatidic acid or LPA). The next three steps are localized to the endoplasmic reticulum membrane. The enzyme 1-acyl-sn-glycerol-3-phosphate acyltransferase converts LPA into phosphatidic acid (1,2-diacyl-sn-glycerol 3-phosphate) by esterifying an acyl-group to the sn-2 position of the glycerol backbone. Next, magnesium-dependent phosphatidate phosphatase catalyzes the conversion of phosphatidic acid into diacylglycerol. Last, the enzyme diacylglycerol O-acyltransferase synthesizes triacylglycerol from diacylglycerol and a fatty acyl-CoA.

## Steps
1. NADH + Dihydroxyacetone phosphate + Hydrogen Ion => NAD + Glycerol 3-phosphate; catalysed by Glycerol-3-phosphate dehydrogenase [NAD(+)], cytoplasmic (GPD1)
2. Docosanoyl-CoA + Glycerol 3-phosphate => Coenzyme A + LPA(22:0/0:0); catalysed by Dihydroxyacetone phosphate acyltransferase (GNPAT)
3. Transport: LPA(22:0/0:0) [Mitochondrial Outer Membrane] => LPA(22:0/0:0) [Endoplasmic Reticulum Membrane]
4. Docosadienoyl-CoA + LPA(22:0/0:0) => Coenzyme A + PA(22:0/22:2(13Z,16Z)); catalysed by 1-acyl-sn-glycerol-3-phosphate acyltransferase alpha (AGPAT1)
5. PA(22:0/22:2(13Z,16Z)) + Water => DG(22:0/22:2(13Z,16Z)/0:0) + Phosphate; catalysed by Lipin 1 (LPIN1)
6. DG(22:0/22:2(13Z,16Z)/0:0) + Docosadienoyl-CoA => Coenzyme A + TG(22:0/22:2(13Z,16Z)/22:2(13Z,16Z)); catalysed by Diacylglycerol O-acyltransferase 1 (DGAT1)

## Linked pathways
Glycolysis via Dihydroxyacetone phosphate

## Proteins
Glycerol-3-phosphate dehydrogenase [NAD(+)], cytoplasmic (GPD1, Q5EA88); Dihydroxyacetone phosphate acyltransferase (GNPAT, A4IF87); Lipin 1 (LPIN1, E1BPE8); Diacylglycerol O-acyltransferase 1 (DGAT1, Q8MK44); 1-acyl-sn-glycerol-3-phosphate acyltransferase alpha (AGPAT1, Q95JH2)

## Metabolites
Coenzyme A; DG(22:0/22:2(13Z,16Z)/0:0); Dihydroxyacetone phosphate; Docosadienoyl-CoA; Docosanoyl-CoA; Glycerol 3-phosphate; Hydrogen Ion; LPA(22:0/0:0); NAD; NADH; PA(22:0/22:2(13Z,16Z)); Phosphate; TG(22:0/22:2(13Z,16Z)/22:2(13Z,16Z)); Water

## References
PMID 8944226